TBepimetabat3207Balanced (celawson87/reverseEcology): Purine Utilization|Hydantoin metabolism
Organism: an organism or community that the file does not name
3 reactions and 3 genes.

reaction | equation | compartment | EC | gene rule | PMID
rxn09657: Thiamine transport in via proton symport | H+ [extracellular] + Thiamin [extracellular] <-> H+ [cytoplasm] + Thiamin [cytoplasm] | several | - | kb|g.236056.CDS.584 or kb|g.236056.CDS.830 or kb|g.236056.CDS.523 | -
rxn05197: Uracil ion-coupled transport | H+ [extracellular] + Uracil [extracellular] <-> H+ [cytoplasm] + Uracil [cytoplasm] | several | 2.A.40.-.- | kb|g.236056.CDS.584 or kb|g.236056.CDS.830 or kb|g.236056.CDS.523 | -
rxn05682: allantoin transport in via proton symport | H+ [extracellular] + Allantoin [extracellular] <-> H+ [cytoplasm] + Allantoin [cytoplasm] | several | - | kb|g.236056.CDS.584 or kb|g.236056.CDS.830 or kb|g.236056.CDS.523 | -